Lactobacillus gasseri strain 494_LGAS (Tjmoutinho/Lactobacillus): Alanine, aspartate and glutamate metabolism
Organism: Lactobacillus gasseri
9 reactions and 13 genes.
The model file names no subsystems; reactions are grouped by the subsystem or pathway that their identifiers have in BiGG, VMH, KEGG or MetaCyc, so a group may be only a fragment of its pathway.

- H2O + NADP + 4-Oxobutanoate => NADPH + Succinate + 2 H+ in the cytosol. Succinate-semialdehyde:NADP+ oxidoreductase (EC 1.2.1.16, 1.2.1.79), encoded by 1596__SBML_DOT!SBML_DOT__peg_._1487 or 1596__SBML_DOT!SBML_DOT__peg_._611.
- H2O + N-Acetyl-L-aspartate <=> Acetate + L-Aspartate in the cytosol. N-Acetyl-L-aspartate amidohydrolase (EC 3.5.1.15), encoded by 1596__SBML_DOT!SBML_DOT__peg_._1158 or 1596__SBML_DOT!SBML_DOT__peg_._1702 or 1596__SBML_DOT!SBML_DOT__peg_._388.
- H2O + ATP + L-Aspartate + L-Glutamine => PPi + AMP + L-Glutamate + 2 H+ + L-Asparagine in the cytosol. L-aspartate:L-glutamine amido-ligase (AMP-forming) (EC 6.3.5.4), encoded by 1596__SBML_DOT!SBML_DOT__peg_._869.
- ATP + NH3 + L-Glutamate => ADP + Phosphate + L-Glutamine + H+ in the cytosol. L-Glutamate:ammonia ligase (ADP-forming) (EC 6.3.1.2), encoded by 1596__SBML_DOT!SBML_DOT__peg_._740.
- H2O + L-Glutamine => NH3 + L-Glutamate in the cytosol. L-Glutamine amidohydrolase (EC 3.5.1.2, 3.5.1.38, 6.3.5.4), encoded by 1596__SBML_DOT!SBML_DOT__peg_._1979.
- 2-Oxoglutarate + L-Aspartate <=> L-Glutamate + Oxaloacetate in the cytosol. L-Aspartate:2-oxoglutarate aminotransferase (EC 2.6.1.1), encoded by 1596__SBML_DOT!SBML_DOT__peg_._3234 or 1596__SBML_DOT!SBML_DOT__peg_._3301.
- ATP + NH3 + L-Aspartate => PPi + AMP + 2 H+ + L-Asparagine in the cytosol. L-Aspartate:ammonia ligase (AMP-forming) (EC 6.3.1.1, 6.3.5.4), encoded by 1596__SBML_DOT!SBML_DOT__peg_._1143 or 1596__SBML_DOT!SBML_DOT__peg_._3277.
- H2O + NAD + 4-Oxobutanoate => NADH + Succinate + 2 H+ in the cytosol. Succinate-semialdehyde:NAD+ oxidoreductase (EC 1.2.1.16, 1.2.1.24), encoded by 1596__SBML_DOT!SBML_DOT__peg_._1487 or 1596__SBML_DOT!SBML_DOT__peg_._611.
- H2O + 2 ATP + CO2 + NH3 <=> 2 ADP + Phosphate + 3 H+ + Carbamoylphosphate in the cytosol. Carbon-dioxide:ammonia ligase (ADP-forming,carbamate-phosphorylating) (EC 6.3.4.16, 6.3.4.16-), encoded by 1596__SBML_DOT!SBML_DOT__peg_._1522.